target_model_Cluster32_terpene_nrps (kaist-sbml/gem): Transport, Membrane (part 2 of 2)
Organism: an organism or community that the file does not name
161 reactions and 328 genes.

87. Indole transport via proton symport, reversible (INDOLEt2r)
   Indole [extracellular] + H+ [extracellular] <-> Indole [cytoplasm] + H+ [cytoplasm]

88. inosine transport in via proton symport, reversible (INSt2r)
   Inosine [extracellular] + H+ [extracellular] <-> Inosine [cytoplasm] + H+ [cytoplasm]

89. L-alanyl-D-glutamate transport in via proton symport (LALADGLUt)
   L-alanine-D-glutamate [extracellular] + H+ [extracellular] -> H+ [cytoplasm] + L-alanine-D-glutamate [cytoplasm]
   Genes: SVEN_RS13835 or SVEN_RS21250

90. Lactose transport via ABC system (LCTSabc)
   H2O [cytoplasm] + ATP [cytoplasm] + Lactose [extracellular] -> ADP [cytoplasm] + Phosphate [cytoplasm] + Lactose [cytoplasm] + H+ [cytoplasm]
   Genes: SVEN_RS32915 and SVEN_RS22075 and SVEN_RS12035 and SVEN_RS32710 and SVEN_RS12730 and SVEN_RS34790 and SVEN_RS32925 and SVEN_RS22065 and SVEN_RS28865 and SVEN_RS32655 and SVEN_RS32920 and SVEN_RS34795 and SVEN_RS12725 and SVEN_RS32660 and SVEN_RS22070

91. L-leucine transport via ABC system (LEUabc)
   H2O [cytoplasm] + ATP [cytoplasm] + L-Leucine [extracellular] -> ADP [cytoplasm] + H+ [cytoplasm] + Phosphate [cytoplasm] + L-Leucine [cytoplasm]
   Genes: (SVEN_RS31215 and SVEN_RS31210 and SVEN_RS31205 and SVEN_RS31200 and SVEN_RS08045 and SVEN_RS02810 and SVEN_RS22610 and SVEN_RS31195 and SVEN_RS02815 and SVEN_RS08050) or (SVEN_RS08030 and SVEN_RS08035 and SVEN_RS08040 and SVEN_RS33310 and SVEN_RS35080 and SVEN_RS31200 and SVEN_RS08045 and SVEN_RS06770 and SVEN_RS30500 and SVEN_RS28880 and SVEN_RS26970 and SVEN_RS02810 and SVEN_RS08050 and SVEN_RS24550 and SVEN_RS33275 and SVEN_RS34420 and SVEN_RS31200 and SVEN_RS08045 and SVEN_RS06775 and SVEN_RS31195 and SVEN_RS02815 and SVEN_RS08050) or (SVEN_RS35080 and SVEN_RS12920 and SVEN_RS31200 and SVEN_RS08045 and SVEN_RS26970 and SVEN_RS02810 and SVEN_RS06685 and SVEN_RS06775 and SVEN_RS31195 and SVEN_RS02810 and SVEN_RS02815 and SVEN_RS08050 and SCO7183 and SCO7184 and SCO7185)

92. Lipoate transport via proton symport (LIPOt2)
   Lipoate [extracellular] + H+ [extracellular] -> Lipoate [cytoplasm] + H+ [cytoplasm]

93. L-lactate reversible transport via proton symport (L-LACt2r)
   H+ [extracellular] + L-Lactate [extracellular] <-> L-Lactate [cytoplasm] + H+ [cytoplasm]
   Genes: SCO3029

94. L-Lyxose transport via proton symport (LYXt2)
   L-Lyxose [extracellular] + H+ [extracellular] -> L-Lyxose [cytoplasm] + H+ [cytoplasm]

95. maltose transport via ABC system (MALTabc), EC 3.6.3.19
   H2O [cytoplasm] + ATP [cytoplasm] + Maltose [extracellular] -> Maltose [cytoplasm] + ADP [cytoplasm] + Phosphate [cytoplasm] + H+ [cytoplasm]
   Genes: SVEN_RS12035 and SVEN_RS03010 and SVEN_RS33370 and SVEN_RS09295 and SVEN_RS28865 and SVEN_RS32810 and SVEN_RS24320 and SVEN_RS32815 and SVEN_RS24315 and SVEN_RS03005 and SVEN_RS09300 and SVEN_RS29305 and SVEN_RS09305 and SVEN_RS12920 and SVEN_RS33450 and SVEN_RS16065 and SVEN_RS30010 and SVEN_RS35325 and SVEN_RS19725 and SVEN_RS33490 and SVEN_RS26465 and SVEN_RS14295 and SVEN_RS33025 and SVEN_RS29340 and SVEN_RS13445 and SVEN_RS03765 and SVEN_RS24550 and SVEN_RS23675 and SVEN_RS25565 and SVEN_RS00575 and SVEN_RS26365 and SVEN_RS34730 and SVEN_RS23645 and SVEN_RS05950

96. maltohexaose transport via ABC system (MALTHXabc)
   Maltohexaose [extracellular] + H2O [cytoplasm] + ATP [cytoplasm] -> ADP [cytoplasm] + Phosphate [cytoplasm] + Maltohexaose [cytoplasm] + H+ [cytoplasm]
   Genes: SVEN_RS12035 and SVEN_RS03010 and SVEN_RS33370 and SVEN_RS09295 and SVEN_RS28865 and SVEN_RS32810 and SVEN_RS24320 and SVEN_RS32815 and SVEN_RS24315 and SVEN_RS03005 and SVEN_RS09300 and SVEN_RS29305 and SVEN_RS09305 and SVEN_RS12920 and SVEN_RS33450 and SVEN_RS16065 and SVEN_RS30010 and SVEN_RS35325 and SVEN_RS19725 and SVEN_RS33490 and SVEN_RS26465 and SVEN_RS14295 and SVEN_RS33025 and SVEN_RS29340 and SVEN_RS13445 and SVEN_RS03765 and SVEN_RS24550 and SVEN_RS23675 and SVEN_RS25565 and SVEN_RS00575 and SVEN_RS26365 and SVEN_RS34730 and SVEN_RS23645 and SVEN_RS05950

97. maltopentaose transport via ABC system (MALTPTabc)
   H2O [cytoplasm] + ATP [cytoplasm] + Maltopentaose [extracellular] -> ADP [cytoplasm] + Phosphate [cytoplasm] + Maltopentaose [cytoplasm] + H+ [cytoplasm]
   Genes: SVEN_RS12035 and SVEN_RS03010 and SVEN_RS33370 and SVEN_RS09295 and SVEN_RS28865 and SVEN_RS32810 and SVEN_RS24320 and SVEN_RS32815 and SVEN_RS24315 and SVEN_RS03005 and SVEN_RS09300 and SVEN_RS29305 and SVEN_RS09305 and SVEN_RS12920 and SVEN_RS33450 and SVEN_RS16065 and SVEN_RS30010 and SVEN_RS35325 and SVEN_RS19725 and SVEN_RS33490 and SVEN_RS26465 and SVEN_RS14295 and SVEN_RS33025 and SVEN_RS29340 and SVEN_RS13445 and SVEN_RS03765 and SVEN_RS24550 and SVEN_RS23675 and SVEN_RS25565 and SVEN_RS00575 and SVEN_RS26365 and SVEN_RS34730 and SVEN_RS23645 and SVEN_RS05950

98. Maltotriose transport via ABC system (MALTTRabc), EC 3.6.3
   H2O [cytoplasm] + Maltotriose [extracellular] + ATP [cytoplasm] -> ADP [cytoplasm] + Maltotriose [cytoplasm] + H+ [cytoplasm] + Phosphate [cytoplasm]
   Genes: SVEN_RS12035 and SVEN_RS03010 and SVEN_RS33370 and SVEN_RS09295 and SVEN_RS28865 and SVEN_RS32810 and SVEN_RS24320 and SVEN_RS32815 and SVEN_RS24315 and SVEN_RS03005 and SVEN_RS09300 and SVEN_RS29305 and SVEN_RS09305 and SVEN_RS12920 and SVEN_RS33450 and SVEN_RS16065 and SVEN_RS30010 and SVEN_RS35325 and SVEN_RS19725 and SVEN_RS33490 and SVEN_RS26465 and SVEN_RS14295 and SVEN_RS33025 and SVEN_RS29340 and SVEN_RS13445 and SVEN_RS03765 and SVEN_RS24550 and SVEN_RS23675 and SVEN_RS25565 and SVEN_RS00575 and SVEN_RS26365 and SVEN_RS34730 and SVEN_RS23645 and SVEN_RS05950

99. maltotetraose transport via ABC system (MALTTTRabc), EC 3.6.3
   H2O [cytoplasm] + ATP [cytoplasm] + Maltotetraose [extracellular] -> ADP [cytoplasm] + H+ [cytoplasm] + Phosphate [cytoplasm] + Maltotetraose [cytoplasm]
   Genes: SVEN_RS12035 and SVEN_RS03010 and SVEN_RS33370 and SVEN_RS09295 and SVEN_RS28865 and SVEN_RS32810 and SVEN_RS24320 and SVEN_RS32815 and SVEN_RS24315 and SVEN_RS03005 and SVEN_RS09300 and SVEN_RS29305 and SVEN_RS09305 and SVEN_RS12920 and SVEN_RS33450 and SVEN_RS16065 and SVEN_RS30010 and SVEN_RS35325 and SVEN_RS19725 and SVEN_RS33490 and SVEN_RS26465 and SVEN_RS14295 and SVEN_RS33025 and SVEN_RS29340 and SVEN_RS13445 and SVEN_RS03765 and SVEN_RS24550 and SVEN_RS23675 and SVEN_RS25565 and SVEN_RS00575 and SVEN_RS26365 and SVEN_RS34730 and SVEN_RS23645 and SVEN_RS05950

100. D-mannose transport in via proton symport (MANt2)
   D-Mannose [extracellular] + H+ [extracellular] -> D-Mannose [cytoplasm] + H+ [cytoplasm]

101. melibiose transport in via symport (MELIBt2)
   H+ [extracellular] + Melibiose [extracellular] -> Melibiose [cytoplasm] + H+ [cytoplasm]

102. melibiitol transport in via symport (MELTt2)
   Melibiitol [extracellular] + H+ [extracellular] -> Melibiitol [cytoplasm] + H+ [cytoplasm]

103. Methanol reversible transport via diffusion (MEOHtr)
   Methanol [extracellular] <-> Methanol [cytoplasm]
   Genes: none (spontaneous)

104. L-methionine transport via ABC system (METabc)
   H2O [cytoplasm] + ATP [cytoplasm] + L-Methionine [extracellular] -> ADP [cytoplasm] + Phosphate [cytoplasm] + L-Methionine [cytoplasm] + H+ [cytoplasm]
   Genes: SVEN_RS05650 and SVEN_RS05655 and SVEN_RS28600 and SVEN_RS06685 and SVEN_RS14485 and SVEN_RS26650 and SVEN_RS12920 and SVEN_RS31085 and SVEN_RS16065 and SVEN_RS35440 and SVEN_RS35325 and SVEN_RS30300 and SVEN_RS23940 and SVEN_RS33490 and SVEN_RS26465 and SVEN_RS03340 and SVEN_RS12110 and SVEN_RS36505 and SVEN_RS14295 and SVEN_RS35155 and SVEN_RS33025 and SVEN_RS16250 and SVEN_RS09540 and SVEN_RS30500 and SVEN_RS13445 and SVEN_RS26970 and SVEN_RS05660 and SVEN_RS30895 and SVEN_RS27515 and SVEN_RS24550 and SVEN_RS23675 and SVEN_RS02985 and SVEN_RS25565 and SVEN_RS35160 and SVEN_RS03920 and SVEN_RS00575 and SVEN_RS26365 and SVEN_RS02225 and SVEN_RS34730 and SVEN_RS17770 and SVEN_RS16355 and SVEN_RS23645 and SVEN_RS05950 and SVEN_RS23350 and SVEN_RS23670 and SVEN_RS24980 and SVEN_RS34420

105. mannitol transport via ABC system (MNLabc)
   H2O [cytoplasm] + D-Mannitol [extracellular] + ATP [cytoplasm] -> ADP [cytoplasm] + Phosphate [cytoplasm] + H+ [cytoplasm] + D-Mannitol [cytoplasm]
   Genes: SCO1898 and SVEN_RS33365 and SVEN_RS24320 and SVEN_RS12920 and SVEN_RS33450 and SVEN_RS16065 and SVEN_RS30010 and SVEN_RS35325 and SVEN_RS19725 and SVEN_RS33490 and SVEN_RS26465 and SVEN_RS14295 and SVEN_RS33025 and SVEN_RS29340 and SVEN_RS13445 and SVEN_RS03765 and SVEN_RS24550 and SVEN_RS23675 and SVEN_RS25565 and SVEN_RS00575 and SVEN_RS26365 and SVEN_RS34730 and SVEN_RS23645 and SVEN_RS05950

106. manganese (Mn+2) transport in via proton symport (MNt2)
   H+ [extracellular] + Mn2+ [extracellular] -> H+ [cytoplasm] + Mn2+ [cytoplasm]
   Genes: SCO4993

107. nitrious oxide transport via diffusion (N2Ot)
   Nitrous oxide [extracellular] <-> Nitrous oxide [cytoplasm]
   Genes: none (spontaneous)

108. NMN permease (NMNPt)
   NMN [extracellular] -> NMN [cytoplasm]
   Genes: SVEN_RS05050

109. ornithine transport via ABC system (ORNabc), EC 3.6.3.21
   Ornithine [extracellular] + H2O [cytoplasm] + ATP [cytoplasm] -> ADP [cytoplasm] + Ornithine [cytoplasm] + Phosphate [cytoplasm] + H+ [cytoplasm]
   Genes: SCO2828 and SCO2829 and SCO2830 and SVEN_RS06685 and SVEN_RS14485 and SVEN_RS12920 and SVEN_RS31085 and SVEN_RS16065 and SVEN_RS35440 and SVEN_RS35325 and SVEN_RS30300 and SVEN_RS23940 and SVEN_RS25495 and SVEN_RS33490 and SVEN_RS26465 and SVEN_RS25560 and SVEN_RS36505 and SVEN_RS14295 and SVEN_RS35155 and SVEN_RS33025 and SVEN_RS16250 and SVEN_RS30500 and SVEN_RS13445 and SVEN_RS26970 and SVEN_RS05660 and SVEN_RS30895 and SVEN_RS27515 and SVEN_RS24550 and SVEN_RS23675 and SVEN_RS25565 and SVEN_RS35160 and SVEN_RS03920 and SVEN_RS00575 and SVEN_RS26365 and SVEN_RS34730 and SVEN_RS16355 and SVEN_RS23645 and SVEN_RS23640 and SVEN_RS05950 and SVEN_RS23350 and SVEN_RS23670 and SVEN_RS34420

110. Orotate transport via proton symport (2 H) (OROTt2_2)
   2 H+ [extracellular] + Orotate [extracellular] -> Orotate [cytoplasm] + 2 H+ [cytoplasm]
   Genes: SVEN_RS15405 or SVEN_RS25235

111. phenylacetaldehyde reversible transport via proton symport (PACALDt2r)
   H+ [extracellular] + Phenylacetaldehyde [extracellular] <-> H+ [cytoplasm] + Phenylacetaldehyde [cytoplasm]

112. L-phenylalanine reversible transport via proton symport (PHEt2r)
   L-Phenylalanine [extracellular] + H+ [extracellular] <-> H+ [cytoplasm] + L-Phenylalanine [cytoplasm]
   Genes: SVEN_RS11885 or SVEN_RS13160 or SVEN_RS11890 or SVEN_RS11875 or SVEN_RS06240

113. Pantothenate sodium symporter (PNTOt4)
   (R)-Pantothenate [extracellular] + Sodium [extracellular] -> (R)-Pantothenate [cytoplasm] + Sodium [cytoplasm]
   Genes: SVEN_RS12990 or SVEN_RS24215

114. Na+/Propionate symporter (PPAt4)
   Propionate (n-C3:0) [extracellular] + Sodium [extracellular] -> Sodium [cytoplasm] + Propionate (n-C3:0) [cytoplasm]
   Genes: SVEN_RS12990 or SVEN_RS24215

115. L-proline transport via ABC system (PROabc)
   L-Proline [extracellular] + H2O [cytoplasm] + ATP [cytoplasm] -> ADP [cytoplasm] + Phosphate [cytoplasm] + L-Proline [cytoplasm] + H+ [cytoplasm]
   Genes: (SVEN_RS06685 and SVEN_RS26650 and SVEN_RS12920 and SVEN_RS31085 and SVEN_RS16065 and SVEN_RS35325 and SVEN_RS23940 and SVEN_RS19725 and SVEN_RS33490 and SVEN_RS26465 and SVEN_RS36505 and SVEN_RS14295 and SVEN_RS35155 and SVEN_RS33025 and SVEN_RS29340 and SVEN_RS16250 and SVEN_RS30500 and SVEN_RS13445 and SVEN_RS26970 and SVEN_RS05660 and SVEN_RS30895 and SVEN_RS27515 and SVEN_RS24550 and SVEN_RS23675 and SVEN_RS02985 and SVEN_RS25565 and SVEN_RS00575 and SVEN_RS26365 and SVEN_RS34730 and SVEN_RS18875 and SVEN_RS16355 and SVEN_RS23645 and SVEN_RS23640 and SVEN_RS05950 and SVEN_RS23350 and SVEN_RS23670 and SVEN_RS24980 and SVEN_RS34420 and SVEN_RS05945 and SVEN_RS00570 and SVEN_RS00565) or (SVEN_RS05945 and SVEN_RS00570 and SVEN_RS06685 and SVEN_RS26650 and SVEN_RS12920 and SVEN_RS16065 and SVEN_RS35325 and SVEN_RS23940 and SVEN_RS19725 and SVEN_RS33490 and SVEN_RS26465 and SVEN_RS36505 and SVEN_RS33025 and SVEN_RS29340 and SVEN_RS16250 and SVEN_RS30500 and SVEN_RS13445 and SVEN_RS26970 and SVEN_RS05660 and SVEN_RS24550 and SVEN_RS23675 and SVEN_RS25565 and SVEN_RS03920 and SVEN_RS00575 and SVEN_RS26365 and SVEN_RS02225 and SVEN_RS34730 and SVEN_RS23645 and SVEN_RS23640 and SVEN_RS05950 and SVEN_RS23350 and SVEN_RS23670 and SVEN_RS34420)

116. L-proline reversible transport via proton symport (PROt2r)
   L-Proline [extracellular] + H+ [extracellular] <-> L-Proline [cytoplasm] + H+ [cytoplasm]
   Genes: SVEN_RS00185 or SVEN_RS02515 or SVEN_RS25840 or SVEN_RS07815 or SVEN_RS13060 or SVEN_RS03240 or SVEN_RS00185 or SVEN_RS02515 or SVEN_RS25840 or SVEN_RS07815 or SVEN_RS13060 or SVEN_RS03240

117. Na+/Proline-L symporter (PROt4)
   Sodium [extracellular] + L-Proline [extracellular] -> L-Proline [cytoplasm] + Sodium [cytoplasm]
   Genes: SVEN_RS12990 or SVEN_RS24215

118. putrescine transport via ABC system (PTRCabc), EC 3.6.3.31
   H2O [cytoplasm] + Putrescine [extracellular] + ATP [cytoplasm] -> ADP [cytoplasm] + Putrescine [cytoplasm] + H+ [cytoplasm] + Phosphate [cytoplasm]
   Genes: SVEN_RS26460 and SVEN_RS26400 and SVEN_RS26460 and SVEN_RS26400 and SVEN_RS06685 and SVEN_RS26650 and SVEN_RS12920 and SVEN_RS31085 and SVEN_RS33450 and SVEN_RS16065 and SVEN_RS35440 and SVEN_RS30010 and SVEN_RS35325 and SVEN_RS23940 and SVEN_RS25495 and SVEN_RS19725 and SVEN_RS33490 and SVEN_RS26465 and SVEN_RS12110 and SVEN_RS36505 and SVEN_RS14295 and SVEN_RS33025 and SVEN_RS29340 and SVEN_RS16250 and SVEN_RS30500 and SVEN_RS13445 and SVEN_RS26970 and SVEN_RS05660 and SVEN_RS30895 and SVEN_RS03765 and SVEN_RS24550 and SVEN_RS23675 and SVEN_RS25565 and SVEN_RS00575 and SVEN_RS26365 and SVEN_RS34730 and SVEN_RS16355 and SVEN_RS23645 and SVEN_RS05950 and SVEN_RS34420 and SVEN_RS26470 and SVEN_RS26475

119. putrescine transport in via proton symport (PTRCt2)
   Putrescine [extracellular] + H+ [extracellular] -> H+ [cytoplasm] + Putrescine [cytoplasm]
   Genes: SVEN_RS23440

120. raffinose transport in via symport (RAFt2)
   H+ [extracellular] + Raffinose [extracellular] -> Raffinose [cytoplasm] + H+ [cytoplasm]

121. D-ribose transport via ABC system (RIBabc), EC 3.6.3.17
   D-Ribose [extracellular] + H2O [cytoplasm] + ATP [cytoplasm] -> ADP [cytoplasm] + Phosphate [cytoplasm] + D-Ribose [cytoplasm] + H+ [cytoplasm]
   Genes: (SVEN_RS33310 and SVEN_RS35080 and SVEN_RS31550 and SVEN_RS28880 and SVEN_RS26970 and SVEN_RS33275 and SVEN_RS30380 and SVEN_RS22610 and SVEN_RS33270 and SVEN_RS31555 and SVEN_RS33285 and SCO2749) or (SVEN_RS30370 and SVEN_RS30375 and SVEN_RS33310 and SVEN_RS35080 and SVEN_RS31550 and SVEN_RS28880 and SVEN_RS33275 and SVEN_RS30380 and SVEN_RS22610)

122. L-rhamnose transport via ABC system (RMNabc)
   L-Rhamnose [extracellular] + H2O [cytoplasm] + ATP [cytoplasm] -> ADP [cytoplasm] + Phosphate [cytoplasm] + L-Rhamnose [cytoplasm] + H+ [cytoplasm]
   Genes: SCO0808 and SCO0809 and SCO0810 and SVEN_RS33310 and SVEN_RS35080 and SVEN_RS31550 and SVEN_RS28880 and SVEN_RS33275 and SVEN_RS30380 and SVEN_RS22610

123. salicin transport via PEP:Pyr PTS (SALCpts)
   Salicin [extracellular] + Phosphoenolpyruvate [cytoplasm] -> Pyruvate [cytoplasm] + Salicin 6-phosphate [cytoplasm]

124. D-sorbitol transport via ABC system (SBTabc)
   D-Sorbitol [extracellular] + H2O [cytoplasm] + ATP [cytoplasm] -> Phosphate [cytoplasm] + D-Sorbitol [cytoplasm] + H+ [cytoplasm] + ADP [cytoplasm]
   Genes: SCO1898 and SVEN_RS33365 and SVEN_RS24320 and SVEN_RS12920 and SVEN_RS33450 and SVEN_RS16065 and SVEN_RS30010 and SVEN_RS35325 and SVEN_RS19725 and SVEN_RS33490 and SVEN_RS26465 and SVEN_RS14295 and SVEN_RS33025 and SVEN_RS29340 and SVEN_RS13445 and SVEN_RS03765 and SVEN_RS24550 and SVEN_RS23675 and SVEN_RS25565 and SVEN_RS00575 and SVEN_RS26365 and SVEN_RS34730 and SVEN_RS23645 and SVEN_RS05950

125. L-serine reversible transport via proton symport (SERt2r)
   H+ [extracellular] + L-Serine [extracellular] <-> L-Serine [cytoplasm] + H+ [cytoplasm]

126. shikimate transport in via proton symport (SKMt2)
   Shikimate [extracellular] + H+ [extracellular] -> H+ [cytoplasm] + Shikimate [cytoplasm]
   Genes: SVEN_RS00185 or SVEN_RS02515 or SVEN_RS25840 or SVEN_RS07815 or SVEN_RS13060 or SVEN_RS03240

127. D-tartrate transport via proton symport (3 H) (TARTt2_3)
   D-tartrate [extracellular] + 3 H+ [extracellular] -> D-tartrate [cytoplasm] + 3 H+ [cytoplasm]

128. taurine transport via ABC system (TAURabc), EC 3.6.3.36
   H2O [cytoplasm] + ATP [cytoplasm] + Taurine [extracellular] -> Taurine [cytoplasm] + ADP [cytoplasm] + Phosphate [cytoplasm] + H+ [cytoplasm]
   Genes: SVEN_RS33495 and SVEN_RS03760 and SVEN_RS12920 and SVEN_RS31085 and SVEN_RS33450 and SVEN_RS16065 and SVEN_RS19725 and SVEN_RS33490 and SVEN_RS26465 and SVEN_RS03340 and SVEN_RS33025 and SVEN_RS29340 and SVEN_RS16250 and SVEN_RS26970 and SVEN_RS05660 and SVEN_RS03765 and SVEN_RS00575 and SVEN_RS26365 and SVEN_RS34730 and SVEN_RS17770 and SVEN_RS16355 and SVEN_RS05950 and SCO7546

129. thiamine transport via ABC system (THMabc)
   H2O [cytoplasm] + Thiamin [extracellular] + ATP [cytoplasm] -> Thiamin [cytoplasm] + ADP [cytoplasm] + H+ [cytoplasm] + Phosphate [cytoplasm]
   Genes: SVEN_RS26355 and SVEN_RS26360 and SVEN_RS06685 and SVEN_RS26650 and SVEN_RS12920 and SVEN_RS33450 and SVEN_RS16065 and SVEN_RS30010 and SVEN_RS25495 and SVEN_RS19725 and SVEN_RS33490 and SVEN_RS26465 and SVEN_RS29340 and SVEN_RS16250 and SVEN_RS30500 and SVEN_RS13445 and SVEN_RS07065 and SVEN_RS26970 and SVEN_RS05660 and SVEN_RS30895 and SVEN_RS03765 and SVEN_RS24550 and SVEN_RS11300 and SVEN_RS00575 and SVEN_RS26365 and SVEN_RS05950 and SVEN_RS34420

130. thymidine transport in via proton symport, reversible (THMDt2r)
   Thymidine [extracellular] + H+ [extracellular] <-> Thymidine [cytoplasm] + H+ [cytoplasm]

131. thymine transport out via proton antiport, reversible (THYMt3r)
   Thymine [cytoplasm] + H+ [extracellular] <-> Thymine [extracellular] + H+ [cytoplasm]

132. trehalose transport via ABC system (TREabc)
   H2O [cytoplasm] + Trehalose [extracellular] + ATP [cytoplasm] -> ADP [cytoplasm] + Trehalose [cytoplasm] + H+ [cytoplasm] + Phosphate [cytoplasm]
   Genes: (SVEN_RS32790 and SVEN_RS32710 and SVEN_RS03010 and SVEN_RS29310 and SVEN_RS33370 and SVEN_RS00340 and SVEN_RS36460 and SVEN_RS09295 and SVEN_RS13365 and SVEN_RS28865 and SVEN_RS32810 and SVEN_RS24320 and SVEN_RS32815 and SVEN_RS36465 and SVEN_RS33365 and SVEN_RS24315 and SVEN_RS09300 and SVEN_RS29305) or (SVEN_RS03000 and SVEN_RS03005 and SVEN_RS09300 and SVEN_RS29305 and SVEN_RS12035 and SVEN_RS03010 and SVEN_RS29310 and SVEN_RS33370 and SVEN_RS09295 and SVEN_RS13365 and SVEN_RS28865 and SVEN_RS32810 and SVEN_RS24320)

133. L-tryptophan reversible transport via proton symport (TRPt2r)
   L-Tryptophan [extracellular] + H+ [extracellular] <-> L-Tryptophan [cytoplasm] + H+ [cytoplasm]
   Genes: SVEN_RS11885 or SVEN_RS13160 or SVEN_RS11890 or SVEN_RS11875 or SVEN_RS06240

134. L-tyrosine reversible transport via proton symport (TYRt2r)
   L-Tyrosine [extracellular] + H+ [extracellular] <-> L-Tyrosine [cytoplasm] + H+ [cytoplasm]
   Genes: SVEN_RS11885 or SVEN_RS13160 or SVEN_RS11890 or SVEN_RS11875 or SVEN_RS06240

135. uracil transport in via proton symport, reversible (URAt2r)
   Uracil [extracellular] + H+ [extracellular] <-> Uracil [cytoplasm] + H+ [cytoplasm]
   Genes: SVEN_RS05095

136. Urea transport via facilitate diffusion (UREAt)
   Urea [extracellular] <-> Urea [cytoplasm]
   Genes: SVEN_RS06120

137. uridine transport in via proton symport, reversible (URIt2r)
   H+ [extracellular] + Uridine [extracellular] <-> Uridine [cytoplasm] + H+ [cytoplasm]

138. L-valine transport via ABC system (VALabc)
   H2O [cytoplasm] + L-Valine [extracellular] + ATP [cytoplasm] -> ADP [cytoplasm] + L-Valine [cytoplasm] + H+ [cytoplasm] + Phosphate [cytoplasm]
   Genes: (SVEN_RS31215 and SVEN_RS31210 and SVEN_RS31205 and SVEN_RS31200 and SVEN_RS08045 and SVEN_RS02810 and SVEN_RS22610 and SVEN_RS31195 and SVEN_RS02815 and SVEN_RS08050) or (SVEN_RS08030 and SVEN_RS08035 and SVEN_RS08040 and SVEN_RS33310 and SVEN_RS35080 and SVEN_RS31200 and SVEN_RS08045 and SVEN_RS06770 and SVEN_RS30500 and SVEN_RS28880 and SVEN_RS26970 and SVEN_RS02810 and SVEN_RS08050 and SVEN_RS24550 and SVEN_RS33275 and SVEN_RS34420 and SVEN_RS31200 and SVEN_RS08045 and SVEN_RS06775 and SVEN_RS31195 and SVEN_RS02815 and SVEN_RS08050) or (SVEN_RS35080 and SVEN_RS12920 and SVEN_RS31200 and SVEN_RS08045 and SVEN_RS26970 and SVEN_RS02810 and SVEN_RS06685 and SVEN_RS06775 and SVEN_RS31195 and SVEN_RS02810 and SVEN_RS02815 and SVEN_RS08050 and SCO7183 and SCO7184 and SCO7185)

139. Vanillate/proton symport transport (VANK)
   Vanillate [extracellular] + H+ [extracellular] <-> H+ [cytoplasm] + Vanillate [cytoplasm]

140. xanthine transport in via proton symport (XANt2)
   H+ [extracellular] + Xanthine [extracellular] -> Xanthine [cytoplasm] + H+ [cytoplasm]
   Genes: SVEN_RS30230 or SVEN_RS30240

141. Xanthosine transport via proton symport (XTSNt2r)
   H+ [extracellular] + Xanthosine [extracellular] <-> Xanthosine [cytoplasm] + H+ [cytoplasm]

142. D-xylose transport via ABC system (XYLabc)
   H2O [cytoplasm] + ATP [cytoplasm] + D-Xylose [extracellular] -> ADP [cytoplasm] + Phosphate [cytoplasm] + D-Xylose [cytoplasm] + H+ [cytoplasm]
   Genes: SVEN_RS33315 and SVEN_RS28875 and SVEN_RS35085 and SVEN_RS33310 and SVEN_RS35080 and SVEN_RS31550 and SVEN_RS08045 and SVEN_RS30500 and SVEN_RS28880 and SVEN_RS26970 and SVEN_RS33275 and SVEN_RS30380 and SVEN_RS22610 and SVEN_RS34420 and SVEN_RS35075 and SVEN_RS28885 and SVEN_RS33305

143. xylitol transport via ABC system (XYLTabc)
   Xylitol [extracellular] + H2O [cytoplasm] + ATP [cytoplasm] -> ADP [cytoplasm] + H+ [cytoplasm] + Phosphate [cytoplasm] + Xylitol [cytoplasm]
   Genes: SCO1898 and SVEN_RS33365 and SVEN_RS24320 and SVEN_RS12920 and SVEN_RS33450 and SVEN_RS16065 and SVEN_RS30010 and SVEN_RS35325 and SVEN_RS19725 and SVEN_RS33490 and SVEN_RS26465 and SVEN_RS14295 and SVEN_RS33025 and SVEN_RS29340 and SVEN_RS13445 and SVEN_RS03765 and SVEN_RS24550 and SVEN_RS23675 and SVEN_RS25565 and SVEN_RS00575 and SVEN_RS26365 and SVEN_RS34730 and SVEN_RS23645 and SVEN_RS05950

144. L-arginine transport via ABC system (ARGabc), EC 3.6.3.21
   H2O [cytoplasm] + ATP [cytoplasm] + L-Arginine [extracellular] -> ADP [cytoplasm] + Phosphate [cytoplasm] + H+ [cytoplasm] + L-Arginine [cytoplasm]
   Genes: SCO2828 and SCO2829 and SCO2830 and SVEN_RS06685 and SVEN_RS14485 and SVEN_RS12920 and SVEN_RS31085 and SVEN_RS16065 and SVEN_RS35440 and SVEN_RS35325 and SVEN_RS30300 and SVEN_RS23940 and SVEN_RS25495 and SVEN_RS33490 and SVEN_RS26465 and SVEN_RS25560 and SVEN_RS36505 and SVEN_RS14295 and SVEN_RS35155 and SVEN_RS33025 and SVEN_RS16250 and SVEN_RS30500 and SVEN_RS13445 and SVEN_RS26970 and SVEN_RS05660 and SVEN_RS30895 and SVEN_RS27515 and SVEN_RS24550 and SVEN_RS23675 and SVEN_RS25565 and SVEN_RS35160 and SVEN_RS03920 and SVEN_RS00575 and SVEN_RS26365 and SVEN_RS34730 and SVEN_RS16355 and SVEN_RS23645 and SVEN_RS23640 and SVEN_RS05950 and SVEN_RS23350 and SVEN_RS23670 and SVEN_RS34420

145. Arginine/agmatine antiport (ARGAGMt7)
   L-Arginine [extracellular] + Agmatine [cytoplasm] <-> Agmatine [extracellular] + L-Arginine [cytoplasm]
   Genes: SVEN_RS31440

146. L-arginine transport out via proton antiport (ARGt3)
   L-Arginine [cytoplasm] + H+ [extracellular] -> L-Arginine [extracellular] + H+ [cytoplasm]
   Genes: SCO7308

147. citrate transport out via proton antiport (CITt3)
   H+ [extracellular] + Citrate [cytoplasm] -> Citrate [extracellular] + H+ [cytoplasm]

148. Citrate transport via succinate antiport (CITt7)
   Citrate [extracellular] + Succinate [cytoplasm] -> Citrate [cytoplasm] + Succinate [extracellular]
   Genes: SCO2144

149. succinate transport via proton symport (2 H) (SUCCt2_2)
   Succinate [extracellular] + 2 H+ [extracellular] -> Succinate [cytoplasm] + 2 H+ [cytoplasm]
   Genes: SVEN_RS15405 or SVEN_RS25235

150. L-cysteine uptake via ABC system (CYSabc), EC 3.6.3.21
   H2O [cytoplasm] + ATP [cytoplasm] + L-Cysteine [extracellular] -> ADP [cytoplasm] + L-Cysteine [cytoplasm] + Phosphate [cytoplasm] + H+ [cytoplasm]
   Genes: SVEN_RS34190 or SVEN_RS02455 or SVEN_RS25355 or SVEN_RS02460 or SVEN_RS25360 or SVEN_RS11145 or SVEN_RS03790 or SVEN_RS18355 or SVEN_RS11085 or SVEN_RS11080 or SVEN_RS12560 or SVEN_RS32030 or SVEN_RS34965 or SVEN_RS11140

151. L-cysteine export via ABC system (CYSabc2)
   L-Cysteine [cytoplasm] + H2O [cytoplasm] + ATP [cytoplasm] -> ADP [cytoplasm] + H+ [cytoplasm] + Phosphate [cytoplasm] + L-Cysteine [extracellular]
   Genes: SVEN_RS34190 or SVEN_RS02455 or SVEN_RS25355 or SVEN_RS02460 or SVEN_RS25360 or SVEN_RS11145 or SVEN_RS03790 or SVEN_RS18355 or SVEN_RS11085 or SVEN_RS11080 or SVEN_RS12560 or SVEN_RS32030 or SVEN_RS34965 or SVEN_RS11140

152. L-cysteine export via facilitated transport (CYSt)
   L-Cysteine [cytoplasm] -> L-Cysteine [extracellular]
   Genes: SVEN_RS12530

153. L-lysine transport via ABC system (LYSabc), EC 3.6.3.21
   L-Lysine [extracellular] + H2O [cytoplasm] + ATP [cytoplasm] -> ADP [cytoplasm] + Phosphate [cytoplasm] + L-Lysine [cytoplasm] + H+ [cytoplasm]
   Genes: SCO2828 and SCO2829 and SCO2830 and SVEN_RS06685 and SVEN_RS14485 and SVEN_RS12920 and SVEN_RS31085 and SVEN_RS16065 and SVEN_RS35440 and SVEN_RS35325 and SVEN_RS30300 and SVEN_RS23940 and SVEN_RS25495 and SVEN_RS33490 and SVEN_RS26465 and SVEN_RS25560 and SVEN_RS36505 and SVEN_RS14295 and SVEN_RS35155 and SVEN_RS33025 and SVEN_RS16250 and SVEN_RS30500 and SVEN_RS13445 and SVEN_RS26970 and SVEN_RS05660 and SVEN_RS30895 and SVEN_RS27515 and SVEN_RS24550 and SVEN_RS23675 and SVEN_RS25565 and SVEN_RS35160 and SVEN_RS03920 and SVEN_RS00575 and SVEN_RS26365 and SVEN_RS34730 and SVEN_RS16355 and SVEN_RS23645 and SVEN_RS23640 and SVEN_RS05950 and SVEN_RS23350 and SVEN_RS23670 and SVEN_RS34420

154. L-lysine transport out via proton antiport (LYSt3)
   L-Lysine [cytoplasm] + H+ [extracellular] -> L-Lysine [extracellular] + H+ [cytoplasm]
   Genes: SCO7308

155. L-lysine transport in via proton symport (LYSt2)
   L-Lysine [extracellular] + H+ [extracellular] -> L-Lysine [cytoplasm] + H+ [cytoplasm]
   Genes: SVEN_RS11885 or SVEN_RS13160 or SVEN_RS11890 or SVEN_RS11875 or SVEN_RS06240

156. Malate transport via proton symport (2 H) (MALt2_2)
   2 H+ [extracellular] + L-Malate [extracellular] -> 2 H+ [cytoplasm] + L-Malate [cytoplasm]
   Genes: SVEN_RS15405 or SVEN_RS25235

157. L-malate transport out via proton antiport (MALt3)
   L-Malate [cytoplasm] + H+ [extracellular] -> L-Malate [extracellular] + H+ [cytoplasm]

158. spermidine transport via ABC system (SPMDabc), EC 3.6.3.31
   H2O [cytoplasm] + ATP [cytoplasm] + Spermidine [extracellular] -> ADP [cytoplasm] + Phosphate [cytoplasm] + Spermidine [cytoplasm] + H+ [cytoplasm]
   Genes: SVEN_RS26460 and SVEN_RS26400 and SVEN_RS26460 and SVEN_RS26400 and SVEN_RS06685 and SVEN_RS26650 and SVEN_RS12920 and SVEN_RS31085 and SVEN_RS33450 and SVEN_RS16065 and SVEN_RS35440 and SVEN_RS30010 and SVEN_RS35325 and SVEN_RS23940 and SVEN_RS25495 and SVEN_RS19725 and SVEN_RS33490 and SVEN_RS26465 and SVEN_RS12110 and SVEN_RS36505 and SVEN_RS14295 and SVEN_RS33025 and SVEN_RS29340 and SVEN_RS16250 and SVEN_RS30500 and SVEN_RS13445 and SVEN_RS26970 and SVEN_RS05660 and SVEN_RS30895 and SVEN_RS03765 and SVEN_RS24550 and SVEN_RS23675 and SVEN_RS25565 and SVEN_RS00575 and SVEN_RS26365 and SVEN_RS34730 and SVEN_RS16355 and SVEN_RS23645 and SVEN_RS05950 and SVEN_RS34420 and SVEN_RS26470 and SVEN_RS26475

159. spermidine transport out via proton antiport (SPMDt3)
   H+ [extracellular] + Spermidine [cytoplasm] -> H+ [cytoplasm] + Spermidine [extracellular]
   Genes: SVEN_RS07595

160. L-threonine transport via ABC system (THRabc)
   L-Threonine [extracellular] + H2O [cytoplasm] + ATP [cytoplasm] -> ADP [cytoplasm] + H+ [cytoplasm] + Phosphate [cytoplasm] + L-Threonine [cytoplasm]
   Genes: (SVEN_RS31215 and SVEN_RS31210 and SVEN_RS31205 and SVEN_RS31200 and SVEN_RS08045 and SVEN_RS02810 and SVEN_RS22610 and SVEN_RS31195 and SVEN_RS02815 and SVEN_RS08050) or (SVEN_RS08030 and SVEN_RS08035 and SVEN_RS08040 and SVEN_RS33310 and SVEN_RS35080 and SVEN_RS31200 and SVEN_RS08045 and SVEN_RS06770 and SVEN_RS30500 and SVEN_RS28880 and SVEN_RS26970 and SVEN_RS02810 and SVEN_RS08050 and SVEN_RS24550 and SVEN_RS33275 and SVEN_RS34420 and SVEN_RS31200 and SVEN_RS08045 and SVEN_RS06775 and SVEN_RS31195 and SVEN_RS02815 and SVEN_RS08050) or (SVEN_RS35080 and SVEN_RS12920 and SVEN_RS31200 and SVEN_RS08045 and SVEN_RS26970 and SVEN_RS02810 and SVEN_RS06685 and SVEN_RS06775 and SVEN_RS31195 and SVEN_RS02810 and SVEN_RS02815 and SVEN_RS08050 and SCO7183 and SCO7184 and SCO7185)

161. L-threonine efflux transport via proton antiport (THRt2)
   H+ [extracellular] + L-Threonine [cytoplasm] -> L-Threonine [extracellular] + H+ [cytoplasm]
   Genes: SVEN_RS20670 or SVEN_RS00715